GABA shunt in an organism or community that the file does not name
Subsystem of output_pathwaytools_UTI89 (PaulineGHG/aucomana), a genome-scale metabolic model of an organism or community that the file does not name. It holds 3 reactions and 5 genes.

1. 4-aminobutyrate aminotransferase
   4-aminobutanoate + 2-oxoglutarate ⇌ succinate semialdehyde + L-glutamate  (cytosol)
   Genes: UTI89_C3017

2. NADP-specific glutamate dehydrogenase
   NAD(P)+ + H2O + L-glutamate ⇌ NAD(P)H + 2-oxoglutarate + ammonium + H+  (cytosol)
   Genes: (UTI89_C1957) or (UTI89_C0015)

3. glutamate decarboxylase alpha
   H+ + L-glutamate → CO2 + 4-aminobutanoate  (cytosol)
   Genes: (UTI89_C4049) or (UTI89_C1707)